Model Exported from COBRA Toolbox (emilpaulitz/PCM): MetaCyc:NAD(P)/NADPH interconversion
Organism: an organism or community that the file does not name
4 reactions and 1 gene.

reaction | equation | compartment | EC | gene rule | PMID
NAD kinase | Adenosine 5-triphosphate + NAD+ => NADP+ + Adenosine 5-diphosphate + H+, proton | chloroplast | 2.7.1.23 | ATTaz_0_1G29660 | -
NADPH:NAD+ oxidoreductase | NAD+ + NADPH <=> NADH + NADP+ | chloroplast | 1.6.1.1, 1.6.1.2, 1.6.1.3 | - | -
NADP+ 2'-phosphohydrolase | H2O, water + NADP+ => NAD+ + Orthophosphate | chloroplast | 3.1.3.108 | - | -
ATP:NADH 2'-phosphotransferase | Adenosine 5-triphosphate + NADH => NADPH + Adenosine 5-diphosphate + H+, proton | chloroplast | 2.7.1.86 | - | -